One subsystem of Path2Models BMID000000141385, a genome-scale metabolic model of Campylobacter fetus subsp. fetus (strain 82-40): 20 reactions and 15 genes.
The model assigns no subsystems; reactions are grouped by the KEGG pathway of their KEGG reaction, so a group may be only a fragment of its pathway. Arrows are two-way because the pipeline did not curate directions.

1. chorismate:L-glutamine aminotransferase, EC 2.6.1.85
   chorismate(2-) + L-glutamine zwitterion <=> 4-amino-4-deoxychorismate(1-) + L-glutamate  (intracellular)
   Genes: CFF8240_1098

2. 4-amino-4-deoxychorismate pyruvate-lyase, EC 4.1.3.38
   H(+) + pyruvate + 4-aminobenzoate <=> 4-amino-4-deoxychorismate(1-)  (intracellular)
   Genes: CFF8240_1099

3. Tetrahydrofolyl-[Glu](n):L-glutamate gamma-ligase (ADP-forming), EC 6.3.2.17
   Tetrahydrofolyl-[Glu](n) + ATP + L-glutamate <=> Tetrahydrofolyl-[Glu](n) + ADP + phosphate  (intracellular)
   Genes: CFF8240_0734

4. Tetrahydrofolate:L-glutamate gamma-ligase (ADP-forming), EC 6.3.2.17
   ATP + (6S)-5,6,7,8-tetrahydrofolate + L-glutamate <=> a tetrahydrofolate-glutamate + ADP + phosphate  (intracellular)
   Genes: CFF8240_0734

5. 7,8-dihydropteroate:L-glutamate ligase (ADP-forming), EC 6.3.2.12, 6.3.2.17
   H(+) + dihydrofolate(2-) + ADP + phosphate <=> ATP + L-glutamate + 7,8-dihydropteroate  (intracellular)
   Genes: CFF8240_0734

6. 2-amino-4-hydroxy-6-hydroxymethyl-7,8-dihydropteridine-diphosphate:4-aminobenzoate 2-amino-4-hydroxydihydropteridine-6-methenyltransferase, EC 2.5.1.15
   2-Amino-4-hydroxy-6-hydroxymethyl-7,8-dihydropteridine diphosphate + 4-aminobenzoate <=> diphosphate(3-) + 7,8-dihydropteroate  (intracellular)
   Genes: CFF8240_1113

7. 2-amino-4-hydroxy-6-hydroxymethyl-7,8-dihydropteridine:4-aminobenzoate 2-amino-4-hydroxydihydropteridine-6-methenyltransferase, EC 2.5.1.15
   H2O + 7,8-dihydropteroate <=> 4-aminobenzoate + 2-amino-6-(hydroxymethyl)-7,8-dihydropteridin-4-ol  (intracellular)
   Genes: CFF8240_1113

8. ATP:2-amino-4-hydroxy-6-hydroxymethyl-7,8-dihydropteridine 6'-pyrophosphotransferase, EC 2.7.6.3
   H(+) + 2-Amino-4-hydroxy-6-hydroxymethyl-7,8-dihydropteridine diphosphate + AMP <=> ATP + 2-amino-6-(hydroxymethyl)-7,8-dihydropteridin-4-ol  (intracellular)
   Genes: CFF8240_1507

9. 2-amino-4-hydroxy-6-(D-erythro-1,2,3-trihydroxypropyl)-7,8-dihydropteridine glycolaldehyde-lyase, EC 4.1.2.25
   7,8-dihydroneopterin <=> glycolaldehyde + 2-amino-6-(hydroxymethyl)-7,8-dihydropteridin-4-ol  (intracellular)
   Genes: CFF8240_0241

10. GTP 8,9-lyase (cyclic pyranopterin monophosphate-forming), EC 4.1.99.18
   H2O + GTP <=> diphosphate(3-) + cyclic pyranopterin monophosphate hydrate  (intracellular)
   Genes: CFF8240_0142 or CFF8240_0221

11. R09395
   cyclic pyranopterin monophosphate hydrate + 2 a sulfur acceptor <=> Molybdopterin  (intracellular)
   Genes: CFF8240_0192 or CFF8240_0193

12. 6-Lactoyl-5,6,7,8-tetrahydropterin:NADP+ 2'-oxidoreductase, EC 1.1.1.153, 1.1.1.220
   H(+) + 6-pyruvoyl-5,6,7,8-tetrahydropterin + NADPH <=> 6-lactoyl-5,6,7,8-tetrahydropterin + NADP(+)  (intracellular)
   Genes: CFF8240_0222

13. 7-aminomethyl-7-carbaguanine:NADP+ oxidoreductase, EC 1.7.1.13
   3 H(+) + 7-cyano-7-deazaguanine + 2 NADPH <=> 7-ammoniomethyl-7-deazaguanine + 2 NADP(+)  (intracellular)
   Genes: CFF8240_0005

14. GTP 8,9-hydrolase, EC 3.5.4.16
   H(+) + H2O + GTP <=> Formamidopyrimidine nucleoside triphosphate  (intracellular)
   Genes: CFF8240_1694

15. formamidopyrimidine nucleoside triphosphate amidohydrolase, EC 3.5.4.16
   H2O + Formamidopyrimidine nucleoside triphosphate <=> 2 H(+) + formate + triaminopyrimidine triphosphate  (intracellular)
   Genes: CFF8240_1694

16. 2,5-Diaminopyrimidine nucleoside triphosphate mutase, EC 3.5.4.16
   H(+) + triaminopyrimidine triphosphate <=> 2,5-Diamino-6-(5'-triphosphoryl-3',4'-trihydroxy-2'-oxopentyl)- amino-4-oxopyrimidine  (intracellular)
   Genes: CFF8240_1694

17. 2-Amino-4-hydroxy-6-(erythro-1,2,3-trihydroxypropyl) dihydropteridine triphosphate hydrolase, EC 3.5.4.16
   H(+) + H2O + 7,8-dihydroneopterin 3'-triphosphate(4-) <=> 2,5-Diamino-6-(5'-triphosphoryl-3',4'-trihydroxy-2'-oxopentyl)- amino-4-oxopyrimidine  (intracellular)
   Genes: CFF8240_1694

18. 7-carboxy-7-carbaguanine:ammonia ligase (ADP-forming), EC 6.3.4.20
   H(+) + H2O + 7-cyano-7-deazaguanine + ADP + phosphate <=> NH4(+) + ATP + 7-carboxy-7-deazaguanine  (intracellular)
   Genes: CFF8240_0104

19. 2-amino-4-hydroxy-6-(erythro-1,2,3-trihydroxypropyl) dihydropteridine triphosphate lyase, EC 4.2.3.12
   H(+) + triphosphate(4-) + 6-pyruvoyl-5,6,7,8-tetrahydropterin <=> H(+) + 7,8-dihydroneopterin 3'-triphosphate(4-)  (intracellular)
   Genes: CFF8240_0224

20. 7,8-dihydroneopterin 3'-triphosphate acetaldehyde-lyase (6-carboxy-5,6,7,8-tetrahydropterin and triphosphate-forming), EC 4.1.2.50
   H(+) + H2O + 7,8-dihydroneopterin 3'-triphosphate(4-) <=> 2 H(+) + 6-carboxy-5,6,7,8-tetrahydropterin + triphosphate(4-) + acetaldehyde  (intracellular)
   Genes: CFF8240_0224

Subsystem: Folate biosynthesis